One subsystem of filtered-Reactions.tbl (DriesClose/Validation-PaRMMoSaHN), a genome-scale metabolic model of an organism or community that the file does not name: 37 reactions and 9 genes.

- (R)-3-Hydroxybutanoyl-[acyl-carrier protein] -> H2O + But-2-enoyl-[acyl-carrier protein] in the cytosol. (3R)-3-Hydroxybutanoyl-[acyl-carrier-protein] hydro-lyase (EC 4.2.1.59, 4.2.1.58, 4.2.1.60, 4.2.1.61), encoded by EABAIN_02765 or EABAIN_04210.
- (R)-3-Hydroxyacyl-[acyl-carrier protein] <-> H2O + But-2-enoyl-[acyl-carrier protein] in the cytosol. 3-hydroxyacyl-[acyl-carrier-protein] dehydratase (n-C4:0) (EC 4.2.1.59, 4.2.1.58, 4.2.1.60, 4.2.1.61), encoded by EABAIN_02765 or EABAIN_04210.
- D-3-Hydroxyhexanoyl-[acp] <-> H2O + (2E)-Hexenoyl-[acp] in the cytosol. (3R)-3-Hydroxybutanoyl-[acyl-carrier-protein] hydro-lyase (EC 4.2.1.59, 4.2.1.58, 4.2.1.60, 4.2.1.61), encoded by EABAIN_02765 or EABAIN_03965 or EABAIN_04210.
- H+ + NADPH + (2E)-Hexenoyl-[acp] -> NADP + Hexanoyl-ACP in the cytosol. Hexanoyl-[acyl-carrier protein]:oxoacyl- and enoyl-reducing and thioester-hydrolysing) (EC 1.3.1.10, 1.3.1.104, 1.3.1.39), encoded by EABAIN_02770 or EABAIN_03965.
- H+ + Hexanoyl-ACP + Malonyl-acyl-carrierprotein- -> CO2 + 3-oxooctanoyl-acp + ACP in the cytosol. hexanoyl-[acyl-carrier protein]:malonyl-[acyl-carrier-protein] C-acyltransferase (decarboxylating) (EC 2.3.1.180), encoded by EABAIN_03965 or EABAIN_04180 or EABAIN_04200.
- R-3-hydroxypalmitoyl-acyl-carrierprotein- <-> H2O + (2E)-Hexadecenoyl-[acp] in the cytosol. (3R)-3-Hydroxypalmitoyl-[acyl-carrier-protein] hydro-lyase (EC 4.2.1.59, 4.2.1.58, 4.2.1.60, 4.2.1.61), encoded by EABAIN_02765 or EABAIN_03965 or EABAIN_04210.
- H+ + NADPH + (2E)-Hexadecenoyl-[acp] <-> NADP + Palmitoyl-ACP in the cytosol. trans hexadecenoyl-[acp] reductase (NADPH, B-specific) (EC 1.3.1.10, 1.3.1.104, 1.3.1.39), encoded by EABAIN_02770.
- H+ + Malonyl-acyl-carrierprotein- + Palmitoyl-ACP -> CO2 + ACP + 3-Oxooctadecanoyl-[acyl-carrier protein] in the cytosol. 3-oxoacyl-[acyl-carrier-protein] synthase (n-C18:0) (EC 2.3.1.179, 2.3.1.41), encoded by EABAIN_04200.
- (R)-3-Hydroxydecanoyl-[acyl-carrier protein] <-> H2O + (2E)-Decenoyl-[acp] in the cytosol. (3R)-3-Hydroxybutanoyl-[acyl-carrier-protein] hydro-lyase (EC 4.2.1.59, 4.2.1.58, 4.2.1.60, 4.2.1.61), encoded by EABAIN_02765 or EABAIN_03965 or EABAIN_04210.
- (R)-3-Hydroxyoctanoyl-[acyl-carrier protein] -> H2O + (2E)-Octenoyl-[acp] in the cytosol. (3R)-3-Hydroxybutanoyl-[acyl-carrier-protein] hydro-lyase (EC 4.2.1.59, 4.2.1.58, 4.2.1.60, 4.2.1.61), encoded by EABAIN_02765 or EABAIN_03965 or EABAIN_04210.
- H+ + NADPH + (2E)-Octenoyl-[acp] -> NADP + Octanoyl-ACP in the cytosol. Octanoyl-[acyl-carrier protein]:malonyl-CoA C-acyltransferase(decarboxylating, oxoacyl- and enoyl-reducing and thioester-hydrolysing) (EC 1.3.1.10, 1.3.1.104, 1.3.1.39), encoded by EABAIN_02770 or EABAIN_03965.
- H+ + Octanoyl-ACP + Malonyl-acyl-carrierprotein- -> CO2 + 3-oxodecanoyl-acp + ACP in the cytosol. Octanoyl-[acyl-carrier protein]:malonyl-[acyl-carrier-protein] C-acyltransferase (decarboxylating) (EC 2.3.1.180), encoded by EABAIN_03965 or EABAIN_04180 or EABAIN_04200.
- HMA <-> H2O + (2E)-Tetradecenoyl-[acp] in the cytosol. (3R)-3-Hydroxypalmitoyl-[acyl-carrier-protein] hydro-lyase (EC 4.2.1.59, 4.2.1.58, 4.2.1.60, 4.2.1.61), encoded by EABAIN_02765 or EABAIN_03965 or EABAIN_04210.
- H+ + Myristoyl-ACP + Malonyl-acyl-carrierprotein- -> CO2 + 3-oxohexadecanoyl-acp + ACP in the cytosol. Tetradecanoyl-[acyl-carrier protein]:malonyl-[acyl-carrier-protein] C-acyltransferase (decarboxylating) (EC 2.3.1.180), encoded by EABAIN_03965 or EABAIN_04180 or EABAIN_04200.
- H+ + Butyryl-ACP + Malonyl-acyl-carrierprotein- -> CO2 + 3-Oxohexanoyl-[acp] + ACP in the cytosol. butyryl-[acyl-carrier protein]:malonyl-[acyl-carrier-protein] C-acyltransferase (decarboxylating) (EC 2.3.1.180), encoded by EABAIN_03965 or EABAIN_04180 or EABAIN_04200.
- H+ + Decanoyl-ACP + Malonyl-acyl-carrierprotein- -> CO2 + 3-oxododecanoyl-acp + ACP in the cytosol. Decanoyl-[acyl-carrier protein]:malonyl-[acyl-carrier-protein] C-acyltransferase (decarboxylating) (EC 2.3.1.180), encoded by EABAIN_03965 or EABAIN_04180 or EABAIN_04200.
- H+ + NADPH + (2E)-Dodecenoyl-[acp] -> NADP + Dodecanoyl-ACP in the cytosol. Dodecanoyl-[acyl-carrier protein]: malonyl-CoA C-acyltransferase(decarboxylating, oxoacyl- and enoyl-reducing and thioester-hydrolysing) (EC 1.3.1.10, 1.3.1.104, 1.3.1.39), encoded by EABAIN_02770 or EABAIN_03965.
- H+ + Dodecanoyl-ACP + Malonyl-acyl-carrierprotein- -> CO2 + 3-oxotetradecanoyl-acp + ACP in the cytosol. dodecanoyl-[acyl-carrier-protein]:malonyl-[acyl-carrier-protein] C-acyltransferase (decarboxylating) (EC 2.3.1.180), encoded by EABAIN_03965 or EABAIN_04180 or EABAIN_04200.
- H2O + Dodecanoyl-ACP -> H+ + ACP + ddca in the cytosol. Dodecanoyl-[acyl-carrier-protein] hydrolase (EC 3.1.2.21), encoded by EABAIN_04460 or EABAIN_04575 or EABAIN_13095.
- H+ + NADPH + trans-2,3-Dehydroacyl-[acyl-carrier protein] -> NADP + Acyl-[acyl-carrier protein] in the cytosol. Acyl-[acyl-carrier protein]:NADP+ oxidoreductase (A-specific) (EC 1.3.1.10, 1.3.1.104, 1.3.1.39), encoded by EABAIN_02770.
- R-3-hydroxypalmitoyl-acyl-carrierprotein- <-> H2O + 2-Hexadecenoyl-[acyl-carrier protein] in the cytosol. (3R)-3-Hydroxypalmitoyl-[acyl-carrier protein] hydro-lyase (EC 4.2.1.59, 4.2.1.58, 4.2.1.60, 4.2.1.61), encoded by EABAIN_02765 or EABAIN_04210.
- (R)-3-hydroxy-cis-dodec-5-enoyl-[acyl-carrier protein] -> H2O + trans-3-cis-5-dodecenoyl-[acyl-carrier protein] in the cytosol. 3-hydroxyacyl-[acyl-carrier-protein] dehydratase (n-C12:1) (EC 4.2.1.59, 4.2.1.58, 4.2.1.60, 4.2.1.61), encoded by EABAIN_02765 or EABAIN_04210.
- (R)-3-hydroxy-cis-myristol-7-eoyl-[acyl-carrier protein] -> H2O + trans-3-cis-7-myristoleoyl-[acyl-carrier protein] in the cytosol. 3-hydroxyacyl-[acyl-carrier-protein] dehydratase (n-C14:1) (EC 4.2.1.59, 4.2.1.58, 4.2.1.60, 4.2.1.61), encoded by EABAIN_02765 or EABAIN_04210.
- (R)-3-hydroxy-cis-palm-9-eoyl-[acyl-carrier protein] -> H2O + trans-3-cis-9-palmitoleoyl-[acyl-carrier protein] in the cytosol. 3-hydroxyacyl-[acyl-carrier-protein] dehydratase (n-C16:1) (EC 4.2.1.59, 4.2.1.58, 4.2.1.60, 4.2.1.61), encoded by EABAIN_02765 or EABAIN_04210.
- R-3-Hydroxyoctadecanoyl-acyl-carrierprotein- -> H2O + trans-octadec-2-enoyl-[acyl-carrier protein] in the cytosol. 3-hydroxyacyl-[acyl-carrier-protein] dehydratase (n-C18:0) (EC 4.2.1.59, 4.2.1.58, 4.2.1.60, 4.2.1.61), encoded by EABAIN_02765 or EABAIN_04210.
- (R)-3-hydroxy-cis-vacc-11-enoyl-[acyl-carrier protein] -> H2O + trans-3-cis-11-vacceoyl-[acyl-carrier protein] in the cytosol. 3-hydroxyacyl-[acyl-carrier-protein] dehydratase (n-C18:1) (EC 4.2.1.59, 4.2.1.58, 4.2.1.60, 4.2.1.61), encoded by EABAIN_02765 or EABAIN_04210.
- H+ + Malonyl-acyl-carrierprotein- + cis-dec-3-enoyl-[acyl-carrier protein] -> CO2 + ACP + 3-oxo-cis-dodec-5-enoyl-[acyl-carrier protein] in the cytosol. 3-oxoacyl-[acyl-carrier-protein] synthase (n-C12:1) (EC 2.3.1.179, 2.3.1.41), encoded by EABAIN_04200.
- H+ + Malonyl-acyl-carrierprotein- + cis-dodec-5-enoyl-[acyl-carrier protein] -> CO2 + ACP + 3-oxo-cis-myristol-7-eoyl-[acyl-carrier protein] in the cytosol. 3-oxoacyl-[acyl-carrier-protein] synthase (n-C14:1) (EC 2.3.1.179, 2.3.1.41), encoded by EABAIN_04200.
- H+ + Malonyl-acyl-carrierprotein- + Tetradecenoyl-ACP -> CO2 + ACP + 3-oxo-cis-palm-9-eoyl-[acyl-carrier protein] in the cytosol. 3-oxoacyl-[acyl-carrier-protein] synthase (n-C16:1) (EC 2.3.1.179, 2.3.1.41), encoded by EABAIN_04200.
- H+ + Malonyl-acyl-carrierprotein- + Hexadecenoyl-ACP -> CO2 + ACP + 3-oxo-cis-vacc-11-enoyl-[acyl-carrier protein] in the cytosol. 3-oxoacyl-[acyl-carrier-protein] synthase (n-C18:1) (EC 2.3.1.179, 2.3.1.41), encoded by EABAIN_04200.
- 12 H+ + 8 NADPH + 4 Malonyl-acyl-carrierprotein- + Iso-C6:0 ACP -> 4 H2O + 4 CO2 + 8 NADP + 4 ACP + Iso-C14:0 ACP in the cytosol. b-ketoacyl synthetase (Iso-C14:0) (EC 2.3.1.179, 2.3.1.41), encoded by EABAIN_04200.
- 12 H+ + 8 NADPH + 4 Malonyl-acyl-carrierprotein- + Iso-C7:0 ACP -> 4 H2O + 4 CO2 + 8 NADP + 4 ACP + iso-C15:0 ACP in the cytosol. b-ketoacyl synthetase (Iso-C15:0) (EC 2.3.1.179, 2.3.1.41), encoded by EABAIN_04200.
- 15 H+ + 10 NADPH + 5 Malonyl-acyl-carrierprotein- + Fatty Acid (n-C5:0 ACP) -> 5 H2O + 5 CO2 + 10 NADP + 5 ACP + pentadecanoyl-ACP (n-C15:0ACP) in the cytosol. b-ketoacyl synthetase (C15:0) (EC 2.3.1.179, 2.3.1.41), encoded by EABAIN_04200.
- 15 H+ + 10 NADPH + 5 Malonyl-acyl-carrierprotein- + Iso-C6:0 ACP -> 5 H2O + 5 CO2 + 10 NADP + 5 ACP + Iso-C16:0 ACP in the cytosol. b-ketoacyl synthetase (Iso-C16:0) (EC 2.3.1.179, 2.3.1.41), encoded by EABAIN_04200.
- 18 H+ + 12 NADPH + 6 Malonyl-acyl-carrierprotein- + Fatty Acid (n-C5:0 ACP) -> 6 H2O + 6 CO2 + 12 NADP + 6 ACP + heptadecanoyl-ACP (n-C17:0ACP) in the cytosol. b-ketoacyl synthetase (C17:0) (EC 2.3.1.179, 2.3.1.41), encoded by EABAIN_04200.
- H+ + Malonyl-acyl-carrierprotein- -> CO2 + Acetyl-ACP in the cytosol. MALONYL-ACPDECARBOX-RXN (EC 2.3.1.179, 2.3.1.41), encoded by EABAIN_04200.
- H+ + Malonyl-acyl-carrierprotein- + Acetyl-ACP -> CO2 + Acetoacetyl-ACP + ACP in the cytosol. Acyl-[acyl-carrier-protein]:malonyl-[acyl-carrier-protein] C-acyltransferase (decarboxylating) (EC 2.3.1.180), encoded by EABAIN_03965 or EABAIN_04180 or EABAIN_04200.

Genes: EABAIN_02765, EABAIN_04210, EABAIN_03965, EABAIN_04180, EABAIN_04200, EABAIN_02770, EABAIN_04460, EABAIN_04575, EABAIN_13095

Subsystem: tetradecanoate biosynthesis (mitochondria)